One subsystem of wMC1 (hongzhonglu/digital_cell_course), a genome-scale metabolic model of Saccharomyces cerevisiae S288C: 20 reactions and 13 genes.
The model file names no subsystems; reactions are grouped by the subsystem or pathway that their identifiers have in BiGG, VMH, KEGG or MetaCyc, so a group may be only a fragment of its pathway.

1. aldehyde dehydrogenase (3-aminopropanal, NAD) (arm)
   3-aminopropanal + H2O + NAD -> pmet_r_0172  (cytoplasm)
   Genes: HFD1 or ALD3 or ALD2

2. aldehyde dehydrogenase (acetaldehyde, NADP) (No1)
   acetaldehyde + H2O + NADP(+) + 1.26263e-05 prot_P54115 -> acetate + 2 H+ + NADPH  (cytoplasm)
   Genes: ALD6

3. aldehyde dehydrogenase (acetylaldehyde, NAD) (No1)
   acetaldehyde [mitochondrion] + H2O [mitochondrion] + NAD [mitochondrion] + 7.73754e-06 prot_P46367 [cytoplasm] -> acetate [mitochondrion] + 2 H+ [mitochondrion] + NADH [mitochondrion]
   Genes: ALD4

4. aldehyde dehydrogenase (acetylaldehyde, NADP) (arm)
   acetaldehyde + H2O + NADP(+) -> pmet_r_0175  (mitochondrion)
   Genes: ALD5 or ALD4

5. aldehyde dehydrogenase (indole-3-acetaldehyde, NAD) (No1)
   H2O [mitochondrion] + indol-3-ylacetaldehyde [mitochondrion] + NAD [mitochondrion] + 3.90851e-06 prot_P46367 [cytoplasm] -> 2 H+ [mitochondrion] + indole-3-acetate [mitochondrion] + NADH [mitochondrion]
   Genes: ALD4

6. aldehyde dehydrogenase (indole-3-acetaldehyde, NADP) (No1)
   H2O + indol-3-ylacetaldehyde + NADP(+) + 1.26263e-05 prot_P54115 -> 2 H+ + indole-3-acetate + NADPH  (cytoplasm)
   Genes: ALD6

7. aldehyde dehydrogenase (indole-3-acetaldehyde, NADP) (arm)
   H2O + indol-3-ylacetaldehyde + NADP(+) -> pmet_r_0178  (mitochondrion)
   Genes: ALD5 or ALD4

8. aldehyde dehydrogenase (phenylacetaldehyde, NAD) (arm)
   H2O + NAD + phenylacetaldehyde -> pmet_r_0185  (cytoplasm)
   Genes: ALD3 or ALD2

9. Aminobutyraldehyde dehydrogenase (No1)
   4-aminobutanal [mitochondrion] + H2O [mitochondrion] + NAD [mitochondrion] + 3.90851e-06 prot_P46367 [cytoplasm] -> gamma-aminobutyrate [mitochondrion] + 2 H+ [mitochondrion] + NADH [mitochondrion]
   Genes: ALD4

10. ATP phosphoribosyltransferase (No1)
   ATP + PRPP + 0.000102881 prot_P00498 -> 5-phosphoribosyl-ATP + diphosphate  (cytoplasm)
   Genes: HIS1

11. phosphoribosyl-ATP pyrophosphatase (No1)
   5-phosphoribosyl-ATP + H2O + 9.71421e-08 prot_P00815 -> 1-(5-phosphoribosyl)-5'-AMP + diphosphate + H+  (cytoplasm)
   Genes: HIS4

12. phosphoribosyl-AMP cyclohydrolase (No1)
   1-(5-phosphoribosyl)-5'-AMP + H2O + 9.71421e-08 prot_P00815 -> 1-(5-phospho-D-ribosyl)-5-[(5-phospho-D-ribosylamino)methylideneamino]imidazole-4-carboxamide  (cytoplasm)
   Genes: HIS4

13. 1-(5-phosphoribosyl)-5-[(5-phosphoribosylamino)methylideneamino)imidazole-4-carboxamide isomerase (No1)
   1-(5-phospho-D-ribosyl)-5-[(5-phospho-D-ribosylamino)methylideneamino]imidazole-4-carboxamide + 8.68056e-06 prot_P40545 -> 5-[(5-phospho-1-deoxy-D-ribulos-1-ylamino)methylideneamino]-1-(5-phospho-D-ribosyl)imidazole-4-carboxamide  (cytoplasm)
   Genes: HIS6

14. Imidazole-glycerol-3-phosphate synthase (No1)
   5-[(5-phospho-1-deoxy-D-ribulos-1-ylamino)methylideneamino]-1-(5-phospho-D-ribosyl)imidazole-4-carboxamide + L-glutamine + 2.01288e-06 prot_P33734 -> AICAR + D-erythro-1-(imidazol-4-yl)glycerol 3-phosphate + H+ + L-glutamate  (cytoplasm)
   Genes: HIS7

15. imidazoleglycerol-phosphate dehydratase (No1)
   D-erythro-1-(imidazol-4-yl)glycerol 3-phosphate + 2.77778e-07 prot_P06633 -> 3-(imidazol-4-yl)-2-oxopropyl dihydrogen phosphate + H2O  (cytoplasm)
   Genes: HIS3

16. histidinol-phosphate transaminase (No1)
   3-(imidazol-4-yl)-2-oxopropyl dihydrogen phosphate + L-glutamate + 8.96057e-08 prot_P07172 -> 2-oxoglutarate + L-histidinol phosphate  (cytoplasm)
   Genes: HIS5

17. histidinol-phosphatase (No1)
   H2O + L-histidinol phosphate + 1.29803e-07 prot_P38635 -> L-histidinol + phosphate  (cytoplasm)
   Genes: HIS2

18. histidinol dehydrogenase (No1)
   H2O + L-histidinol + 2 NAD + 7.93651e-06 prot_P00815 -> 3 H+ + L-histidine + 2 NADH  (cytoplasm)
   Genes: HIS4

19. acetaldehyde dehydrogenase (arm)
   acetaldehyde + H2O + NAD -> pmet_r_2116  (cytoplasm)
   Genes: HFD1 or ALD2 or ALD5 or ALD4

20. raffinose invertase (No1)
   raffinose [extracellular] + 8.68056e-06 prot_P40545 [cytoplasm] -> D-fructose [extracellular] + melibiose [extracellular]
   Genes: HIS6

Genes: HIS6, HFD1, ALD3, ALD2, ALD6, ALD4, ALD5, HIS1, HIS4, HIS2, HIS5, HIS7, HIS3

Subsystem: Histidine metabolism